Lactobacillus salivarius CECT 5713 (Tjmoutinho/Lactobacillus): Primary bile acid biosynthesis
Organism: Ligilactobacillus salivarius CECT 5713
8 reactions and 4 genes.
The model file names no subsystems; reactions are grouped by the subsystem or pathway that their identifiers have in BiGG, VMH, KEGG or MetaCyc, so a group may be only a fragment of its pathway.

1. chenodeoxycholoyltaurine amidohydrolase (rxn02796_c), EC 3.5.1.24, 3.5.1.74
   H2O + Taurochenodeoxycholate <=> Taurine + Chenodiol  (cytosol)
   Genes: 712961_._3_._peg_._1053 or 712961_._3_._peg_._622

2. Taurocholate amidohydrolase (rxn02015_c), EC 3.5.1.24
   H2O + Taurocholate <=> Taurine + Cholate  (cytosol)
   Genes: 712961_._3_._peg_._1053 or 712961_._3_._peg_._622

3. Glycocholate amidohydrolase (rxn04068_c), EC 3.5.1.24
   H2O + Glycocholate <=> Glycine + Cholate  (cytosol)
   Genes: 712961_._3_._peg_._1053 or 712961_._3_._peg_._622

4. Glycochenodeoxycholate amidohydrolase (rxn02795_c), EC 3.5.1.24
   H2O + Glycochenodeoxycholate <=> Glycine + Chenodiol  (cytosol)
   Genes: 712961_._3_._peg_._1053 or 712961_._3_._peg_._622

5. 3alpha,7alpha,12alpha-trihydroxy-5beta-cholanoyl-CoA:propanoyl-CoA C-acyltransferase (rxn02639_c), EC 2.3.1.176
   Propionyl-CoA + Choloyl-CoA <=> CoA + 3alpha,7alpha,12alpha-Trihydroxy-5beta-24-oxocholestanoyl-CoA  (cytosol)
   Genes: 712961_._3_._peg_._1050

6. 3alpha,7alpha,12alpha,24-tetrahydroxy-5beta-cholestanoyl-CoA:NAD+ oxidoreductase (rxn03289_c), EC 1.1.1.35
   NAD + 3alpha,7alpha,12alpha,24-Tetrahydroxy-5beta-cholestanoyl-CoA <=> NADH + H+ + 3alpha,7alpha,12alpha-Trihydroxy-5beta-24-oxocholestanoyl-CoA  (cytosol)
   Genes: 712961_._3_._peg_._1630

7. 3alpha,7alpha,24-trihydroxy-5beta-cholestanoyl-CoA:NAD+ oxidoreductase (rxn03287_c), EC 1.1.1.35
   NAD + 3alpha,7alpha,24-Trihydroxy-5beta-cholestanoyl-CoA <=> NADH + H+ + 3alpha,7alpha-Dihydroxy-5beta-24-oxocholestanoyl-CoA  (cytosol)
   Genes: 712961_._3_._peg_._1630

8. Propanoyl-CoA:acetyl-CoA C-acyltransferase (rxn14138_c), EC 2.3.1.176
   Propionyl-CoA + Chenodeoxycholoyl-CoA <=> CoA + 3alpha,7alpha-Dihydroxy-5beta-24-oxocholestanoyl-CoA  (cytosol)
   Genes: 712961_._3_._peg_._1050